Microbial metabolism in diverse environments - Corynebacterium falsenii
KEGG pathway cfn01120
Organism: Corynebacterium falsenii (Prokaryotes > Bacteria > Actinomycetota > Corynebacterium)
The steps and any description are KEGG's general ones. This genome's genes are matched to them by orthology.
Class: Pathway map

## Pentose phosphate pathway (Pentose phosphate cycle) (module M00004, complete in this genome)
Step 1: beta-D-Glucose 6-phosphate <=> D-Glucono-1,5-lactone 6-phosphate. beta-D-Glucose 6-phosphate + NADP+ <=> D-Glucono-1,5-lactone 6-phosphate + NADPH + H+ (R02736, EC 1.1.1.363, 1.1.1.49). Catalysed by glucose-6-phosphate 1-dehydrogenase: CFAL_05585. Alternatively: beta-D-Glucose 6-phosphate + NAD+ <=> D-Glucono-1,5-lactone 6-phosphate + NADH + H+ (R10907, EC 1.1.1.363). Catalysed by glucose-6-phosphate 1-dehydrogenase: CFAL_05585.
Step 2: D-Glucono-1,5-lactone 6-phosphate <=> 6-Phospho-D-gluconate. D-Glucono-1,5-lactone 6-phosphate + H2O <=> 6-Phospho-D-gluconate (R02035, EC 3.1.1.31). Catalysed by 6-phosphogluconolactonase: CFAL_05595.
Step 3: 6-Phospho-D-gluconate <=> D-Ribulose 5-phosphate. 6-Phospho-D-gluconate + NADP+ <=> D-Ribulose 5-phosphate + CO2 + NADPH + H+ (R01528, EC 1.1.1.44). Catalysed by 6-phosphogluconate dehydrogenase: CFAL_05160. Alternatively: 6-Phospho-D-gluconate + NAD+ <=> D-Ribulose 5-phosphate + CO2 + NADH + H+ (R10221, EC 1.1.1.343). Catalysed by 6-phosphogluconate dehydrogenase: CFAL_05160.
Step 4: D-Ribulose 5-phosphate <=> D-Xylulose 5-phosphate (R01529, EC 5.1.3.1). Catalysed by ribulose-phosphate 3-epimerase: CFAL_05670.
Step 5: From the product of step 3: D-Ribulose 5-phosphate <=> D-Ribose 5-phosphate. D-Ribose 5-phosphate <=> D-Ribulose 5-phosphate (R01056, EC 5.3.1.6). Catalysed by ribose 5-phosphate isomerase B: CFAL_03195.
Step 6: D-Ribose 5-phosphate + D-Xylulose 5-phosphate <=> Sedoheptulose 7-phosphate + D-Glyceraldehyde 3-phosphate. Sedoheptulose 7-phosphate + D-Glyceraldehyde 3-phosphate <=> D-Ribose 5-phosphate + D-Xylulose 5-phosphate (R01641, EC 2.2.1.1). Catalysed by transketolase: CFAL_05575.
Step 7: Sedoheptulose 7-phosphate + D-Glyceraldehyde 3-phosphate <=> D-Erythrose 4-phosphate + D-Fructose 6-phosphate (R08575, EC 2.2.1.2). Catalysed by transaldolase: CFAL_05580.
Step 8: D-Erythrose 4-phosphate + D-Xylulose 5-phosphate <=> D-Fructose 6-phosphate + D-Glyceraldehyde 3-phosphate. D-Fructose 6-phosphate + D-Glyceraldehyde 3-phosphate <=> D-Erythrose 4-phosphate + D-Xylulose 5-phosphate (R01067, EC 2.2.1.1). Catalysed by transketolase: CFAL_05575.
Step 9: D-Fructose 6-phosphate <=> alpha-D-Glucose 6-phosphate. alpha-D-Glucose 6-phosphate <=> D-Fructose 6-phosphate (R13199, EC 5.3.1.9). Catalysed by glucose-6-phosphate isomerase: pgi (CFAL_02710).
Step 10: alpha-D-Glucose 6-phosphate <=> beta-D-Glucose 6-phosphate (R02739, EC 5.3.1.9). Catalysed by glucose-6-phosphate isomerase: pgi.

## Methylcitrate cycle (module M00982, complete in this genome)
Step 1: Oxaloacetate + Propanoyl-CoA <=> 2-Methylcitrate. 2-Methylcitrate + CoA <=> Propanoyl-CoA + Oxaloacetate + H2O (R00931, EC 2.3.3.5). Catalysed by 2-methylcitrate synthase: CFAL_09145.
Step 2: 2-Methylcitrate <=> 2-Methyl-trans-aconitate. Reaction R11263. No gene is listed for this step.
Step 3: 2-Methyl-trans-aconitate <=> (Z)-But-2-ene-1,2,3-tricarboxylate. Reaction R11264. No gene is listed for this step.
* Alternative to steps 2-3: 2-Methylcitrate <=> (Z)-But-2-ene-1,2,3-tricarboxylate. 2-Methylcitrate <=> (Z)-But-2-ene-1,2,3-tricarboxylate + H2O (R04424, EC 4.2.1.79). Catalysed by 2-methylcitrate dehydratase: CFAL_09150.
Step 4: (Z)-But-2-ene-1,2,3-tricarboxylate <=> (2S,3R)-3-Hydroxybutane-1,2,3-tricarboxylate. (2S,3R)-3-Hydroxybutane-1,2,3-tricarboxylate <=> (Z)-But-2-ene-1,2,3-tricarboxylate + H2O (R04425, EC 4.2.1.99). Catalysed by aconitate hydratase A / 2-methylisocitrate dehydratase: CFAL_05450.
Step 5: (2S,3R)-3-Hydroxybutane-1,2,3-tricarboxylate <=> Succinate. (2S,3R)-3-Hydroxybutane-1,2,3-tricarboxylate <=> Pyruvate + Succinate (R00409, EC 4.1.3.30). Catalysed by isocitrate/methylisocitrate lyase: CFAL_10850.
Step 6: Succinate <=> Fumarate. Quinone + Succinate <=> Hydroquinone + Fumarate (R02164, EC 1.3.5.1). Catalysed by succinate dehydrogenase flavoprotein subunit: sdhA (CFAL_10815); succinate dehydrogenase iron-sulfur subunit: CFAL_10810; succinate dehydrogenase cytochrome b subunit: CFAL_10820.
Step 7: Fumarate <=> (S)-Malate. (S)-Malate <=> Fumarate + H2O (R01082, EC 4.2.1.2). Catalysed by fumarate hydratase, class II: CFAL_08075.
Step 8: (S)-Malate <=> Oxaloacetate. (S)-Malate + NAD+ <=> Oxaloacetate + NADH + H+ (R00342, EC 1.1.1.37). Catalysed by malate dehydrogenase: CFAL_03245. Alternatively: (S)-Malate + Quinone <=> Oxaloacetate + Hydroquinone (R00361, EC 1.1.5.4). Catalysed by malate dehydrogenase (quinone): CFAL_06420.

## Phosphate acetyltransferase-acetate kinase pathway, acetyl-CoA => acetate (module M00579, complete in this genome)
Step 1: Acetyl-CoA <=> Acetyl phosphate. Acetyl-CoA + Orthophosphate <=> CoA + Acetyl phosphate (R00230, EC 2.3.1.8). Catalysed by phosphate acetyltransferase: CFAL_01555.
Step 2: Acetyl phosphate <=> Acetate. ATP + Acetate <=> ADP + Acetyl phosphate (R00315, EC 2.7.2.1). Catalysed by acetate kinase: CFAL_01560.

## Reductive pentose phosphate cycle (Calvin cycle) (module M00165, partly present)
Step 1: CO2 + D-Ribulose 1,5-bisphosphate <=> 3-Phospho-D-glycerate. Reaction R00024. No gene is listed for this step.
Step 2: 3-Phospho-D-glycerate <=> 3-Phospho-D-glyceroyl phosphate. ATP + 3-Phospho-D-glycerate <=> ADP + 3-Phospho-D-glyceroyl phosphate (R01512, EC 2.7.2.3). Catalysed by phosphoglycerate kinase: pgk (CFAL_05615).
Step 3: 3-Phospho-D-glyceroyl phosphate <=> D-Glyceraldehyde 3-phosphate. D-Glyceraldehyde 3-phosphate + Orthophosphate + NAD+ <=> 3-Phospho-D-glyceroyl phosphate + NADH + H+ (R01061, EC 1.2.1.12). Catalysed by glyceraldehyde 3-phosphate dehydrogenase (phosphorylating): CFAL_05075, gapA (CFAL_05620).
Step 4: D-Glyceraldehyde 3-phosphate <=> Glycerone phosphate (R01015, EC 5.3.1.1). Catalysed by triosephosphate isomerase (TIM): CFAL_05610.
Step 5: D-Glyceraldehyde 3-phosphate + Glycerone phosphate <=> D-Fructose 1,6-bisphosphate. D-Fructose 1,6-bisphosphate <=> Glycerone phosphate + D-Glyceraldehyde 3-phosphate (R01068, EC 4.1.2.13). Catalysed by fructose-bisphosphate aldolase, class II: CFAL_01310.
Step 6: D-Fructose 1,6-bisphosphate <=> D-Fructose 6-phosphate. D-Fructose 1,6-bisphosphate + H2O <=> D-Fructose 6-phosphate + Orthophosphate (R00762, EC 3.1.3.11). Catalysed by fructose-1,6-bisphosphatase II: glpX (CFAL_08070).
Step 7: D-Fructose 6-phosphate + D-Glyceraldehyde 3-phosphate <=> D-Erythrose 4-phosphate + D-Xylulose 5-phosphate. Reaction R01067 (CFAL_05575), as in step 8 of module M00004.
Step 8: D-Erythrose 4-phosphate + Glycerone phosphate <=> Sedoheptulose 1,7-bisphosphate. Sedoheptulose 1,7-bisphosphate <=> Glycerone phosphate + D-Erythrose 4-phosphate (R01829, EC 4.1.2.13). Catalysed by fructose-bisphosphate aldolase, class II: CFAL_01310.
Step 9: From the product of step 7: D-Erythrose 4-phosphate + D-Fructose 6-phosphate <=> Sedoheptulose 7-phosphate + D-Glyceraldehyde 3-phosphate. Reaction R08575 (CFAL_05580), as in step 7 of module M00004.
Step 10: From the product of step 8: Sedoheptulose 1,7-bisphosphate <=> Sedoheptulose 7-phosphate. Reaction R01845. No gene is listed for this step.
Step 11: Sedoheptulose 7-phosphate + D-Glyceraldehyde 3-phosphate <=> D-Ribose 5-phosphate + D-Xylulose 5-phosphate. Reaction R01641 (CFAL_05575), as in step 6 of module M00004.
Step 12: D-Ribose 5-phosphate <=> D-Ribulose 5-phosphate. Reaction R01056 (CFAL_03195), as in step 5 of module M00004.
Step 13: From the product of step 11: D-Xylulose 5-phosphate <=> D-Ribulose 5-phosphate. Reaction R01529 (CFAL_05670), as in step 4 of module M00004.
Step 14: D-Ribulose 5-phosphate <=> D-Ribulose 1,5-bisphosphate. Reaction R01523. No gene is listed for this step.

## Reductive citrate cycle (Arnon-Buchanan cycle) (module M00173, partly present)
Step 1: Acetyl-CoA <=> Pyruvate. Reaction R01196 or R10866. No gene is listed for this step.
Step 2: Pyruvate <=> Phosphoenolpyruvate. Reaction R00199 or R00206. No gene is listed for this step.
Step 3: Phosphoenolpyruvate <=> Oxaloacetate. Orthophosphate + Oxaloacetate <=> H2O + Phosphoenolpyruvate + CO2 (R00345, EC 4.1.1.31). Catalysed by phosphoenolpyruvate carboxylase: CFAL_05605.
Step 4: Oxaloacetate <=> (S)-Malate. Reaction R00342 (CFAL_03245), as in step 8 of module M00982.
Step 5: (S)-Malate <=> Fumarate. Reaction R01082 (CFAL_08075), as in step 7 of module M00982.
Step 6: Fumarate <=> Succinate. Reaction R02164 (sdhA, CFAL_10810, CFAL_10820), as in step 6 of module M00982.
Step 7: Succinate <=> Succinyl-CoA. ATP + Succinate + CoA <=> ADP + Orthophosphate + Succinyl-CoA (R00405, EC 6.2.1.5). Catalysed by succinyl-CoA synthetase alpha subunit: CFAL_10110; succinyl-CoA synthetase beta subunit: CFAL_10115.
Step 8: Succinyl-CoA <=> 2-Oxoglutarate. Reaction R01197. No gene is listed for this step.
Step 9: 2-Oxoglutarate <=> Isocitrate. Isocitrate + NADP+ <=> 2-Oxoglutarate + CO2 + NADPH + H+ (R00267, EC 1.1.1.42). Catalysed by isocitrate dehydrogenase: CFAL_09280.
Step 10: Isocitrate <=> cis-Aconitate. Isocitrate <=> cis-Aconitate + H2O (R01900, EC 4.2.1.3). Catalysed by aconitate hydratase: CFAL_05450.
Step 11: cis-Aconitate <=> Citrate. Citrate <=> cis-Aconitate + H2O (R01325, EC 4.2.1.3). Catalysed by aconitate hydratase: CFAL_05450.
Step 12: Citrate <=> (3S)-Citryl-CoA. Reaction R01322. No gene is listed for this step.
Step 13: (3S)-Citryl-CoA <=> Oxaloacetate + Acetyl-CoA. Reaction R00354. No gene is listed for this step.

## Assimilatory sulfate reduction, sulfate => H2S (module M00176, partly present)
Step 1: Sulfate <=> Adenylyl sulfate. ATP + Sulfate <=> Diphosphate + Adenylyl sulfate (R00529, EC 2.7.7.4). Catalysed by sulfate adenylyltransferase subunit 1: CFAL_01540; sulfate adenylyltransferase subunit 2: CFAL_01535.
Step 2: Adenylyl sulfate <=> 3'-Phosphoadenylyl sulfate. Reaction R00509. No gene is listed for this step.
Step 3: 3'-Phosphoadenylyl sulfate <=> Sulfite. Thioredoxin + 3'-Phosphoadenylyl sulfate <=> Thioredoxin disulfide + Sulfite + Adenosine 3',5'-bisphosphate (R02021, EC 1.8.4.8). Catalysed by phosphoadenosine phosphosulfate reductase: CFAL_01530.
Step 4: Sulfite <=> Hydrogen sulfide. Hydrogen sulfide + 6 Oxidized ferredoxin + 3 H2O <=> Sulfite + 6 Reduced ferredoxin + 6 H+ (R00859, EC 1.8.7.1). Catalysed by sulfite reductase (ferredoxin): CFAL_01490.

## Further reactions
* Acetyl-CoA <=> Malonyl-CoA. ATP + Acetyl-CoA + HCO3- <=> ADP + Orthophosphate + Malonyl-CoA (R00742, EC 6.4.1.2). Catalysed by acetyl-CoA/propionyl-CoA/long-chain acyl-CoA carboxylase, biotin carboxylase, biotin carboxyl carrier protein: CFAL_02465, CFAL_09165.
* 3-Hydroxypropionyl-CoA <=> Propenoyl-CoA. 3-Hydroxypropionyl-CoA <=> Propenoyl-CoA + H2O (R03045, EC 4.2.1.17). Catalysed by enoyl-CoA hydratase: CFAL_02385; 3-hydroxyacyl-CoA dehydrogenase / enoyl-CoA hydratase / 3-hydroxybutyryl-CoA epimerase: CFAL_00985.
* Propanoyl-CoA <=> (S)-Methylmalonyl-CoA. ATP + Propanoyl-CoA + HCO3- <=> ADP + Orthophosphate + (S)-Methylmalonyl-CoA (R01859, EC 6.4.1.3). Catalysed by propionyl-CoA carboxylase beta subunit: CFAL_07215; acetyl-CoA/propionyl-CoA/long-chain acyl-CoA carboxylase, biotin carboxylase, biotin carboxyl carrier protein: CFAL_02465, CFAL_09165; propionyl-CoA/long-chain acyl-CoA carboxylase carboxyl transferase subunit: CFAL_09125.
* Crotonoyl-CoA <=> (S)-3-Hydroxybutanoyl-CoA. (S)-3-Hydroxybutanoyl-CoA <=> Crotonoyl-CoA + H2O (R03026, EC 4.2.1.17). Catalysed by enoyl-CoA hydratase: CFAL_02385; 3-hydroxyacyl-CoA dehydrogenase / enoyl-CoA hydratase / 3-hydroxybutyryl-CoA epimerase: CFAL_00985.
* (S)-3-Hydroxybutanoyl-CoA <=> Acetoacetyl-CoA. (S)-3-Hydroxybutanoyl-CoA + NAD+ <=> Acetoacetyl-CoA + NADH + H+ (R01975, EC 1.1.1.35). Catalysed by 3-hydroxyacyl-CoA dehydrogenase / enoyl-CoA hydratase / 3-hydroxybutyryl-CoA epimerase: CFAL_00985.
* Acetoacetyl-CoA <=> Acetyl-CoA. 2 Acetyl-CoA <=> CoA + Acetoacetyl-CoA (R00238, EC 2.3.1.9). Catalysed by acetyl-CoA C-acetyltransferase: CFAL_00990, CFAL_04750, CFAL_08665.
* Oxaloacetate + Acetyl-CoA <=> Citrate. Citrate + CoA <=> Acetyl-CoA + H2O + Oxaloacetate (R00351, EC 2.3.3.1, 2.3.3.5). Catalysed by citrate synthase: gltA (CFAL_02605); 2-methylcitrate synthase: CFAL_09145.
* Isocitrate <=> Oxalosuccinate. Isocitrate + NADP+ <=> Oxalosuccinate + NADPH + H+ (R01899, EC 1.1.1.42). Catalysed by isocitrate dehydrogenase: CFAL_09280.
* Oxalosuccinate <=> 2-Oxoglutarate. Oxalosuccinate <=> 2-Oxoglutarate + CO2 (R00268, EC 1.1.1.42). Catalysed by isocitrate dehydrogenase: CFAL_09280.
* 2-Oxoglutarate <=> L-Glutamate. L-Glutamate + NADP+ + H2O <=> 2-Oxoglutarate + Ammonia + NADPH + H+ (R00248, EC 1.4.1.13, 1.4.1.4). Catalysed by glutamate dehydrogenase (NADP+): CFAL_06620; glutamate synthase (NADPH) large chain: CFAL_00480; glutamate synthase (NADPH) small chain: gltD (CFAL_00485).
* 5-Aminopentanoate <=> 5-Oxopentanoate. 5-Aminopentanoate + 2-Oxoglutarate <=> 5-Oxopentanoate + L-Glutamate (R02274, EC 2.6.1.48). Catalysed by 4-aminobutyrate aminotransferase / (S)-3-amino-2-methylpropionate transaminase / 5-aminovalerate transaminase: CFAL_06935, CFAL_10680.
* 5-Oxopentanoate <=> Glutarate. 5-Oxopentanoate + NAD+ + H2O <=> Glutarate + NADH + H+ (R02401, EC 1.2.1.20). Catalysed by succinate-semialdehyde dehydrogenase / glutarate-semialdehyde dehydrogenase: CFAL_01525, CFAL_02715, gabD2 (CFAL_08195).
* Glutaryl-CoA <=> Crotonoyl-CoA. Glutaryl-CoA + Electron-transferring flavoprotein <=> Crotonoyl-CoA + Reduced electron-transferring flavoprotein + CO2 (R02488, EC 1.3.8.6). Catalysed by glutaryl-CoA dehydrogenase: CFAL_01155.
* Glycine <=> L-Serine. 5,10-Methylenetetrahydrofolate + Glycine + H2O <=> Tetrahydrofolate + L-Serine (R00945, EC 2.1.2.1). Catalysed by glycine hydroxymethyltransferase: CFAL_08155.
* 2-Phospho-D-glycerate <=> Phosphoenolpyruvate. 2-Phospho-D-glycerate <=> Phosphoenolpyruvate + H2O (R00658, EC 4.2.1.11). Catalysed by enolase 1/2/3: eno (CFAL_08355).
* 2-(1,2-Epoxy-1,2-dihydrophenyl)acetyl-CoA <=> 2-Oxepin-2(3H)-ylideneacetyl-CoA (R09837, EC 5.3.3.18). Catalysed by 2-(1,2-epoxy-1,2-dihydrophenyl)acetyl-CoA isomerase: CFAL_08135.
* 3-Oxo-5,6-dehydrosuberyl-CoA <=> 5-Carboxy-2-pentenoyl-CoA. 3-Oxo-5,6-dehydrosuberyl-CoA + CoA <=> 5-Carboxy-2-pentenoyl-CoA + Acetyl-CoA (R09839, EC 2.3.1.223). Catalysed by 2-(1,2-epoxy-1,2-dihydrophenyl)acetyl-CoA isomerase: CFAL_08135.
* 5-Carboxy-2-pentenoyl-CoA <=> (3S)-3-Hydroxyadipyl-CoA. 5-Carboxy-2-pentenoyl-CoA + H2O <=> (3S)-3-Hydroxyadipyl-CoA (R06942, EC 4.2.1.17). Catalysed by enoyl-CoA hydratase: CFAL_02385; 3-hydroxyacyl-CoA dehydrogenase / enoyl-CoA hydratase / 3-hydroxybutyryl-CoA epimerase: CFAL_00985.
* (3S)-3-Hydroxyadipyl-CoA <=> 3-Oxoadipyl-CoA. (3S)-3-Hydroxyadipyl-CoA + NAD+ <=> 3-Oxoadipyl-CoA + NADH + H+ (R06941, EC 1.1.1.157, 1.1.1.35). Catalysed by 3-hydroxybutyryl-CoA dehydrogenase: CFAL_02100, CFAL_03425, CFAL_10730; 3-hydroxyacyl-CoA dehydrogenase / enoyl-CoA hydratase / 3-hydroxybutyryl-CoA epimerase: CFAL_00985.
* Formate + Tetrahydrofolate <=> 10-Formyltetrahydrofolate. Tetrahydrofolate + Formate + ATP <=> ADP + Orthophosphate + 10-Formyltetrahydrofolate (R00943, EC 6.3.4.3). Catalysed by formate--tetrahydrofolate ligase: CFAL_05070.
* 10-Formyltetrahydrofolate <=> 5,10-Methenyltetrahydrofolate. 5,10-Methenyltetrahydrofolate + H2O <=> 10-Formyltetrahydrofolate + H+ (R01655, EC 3.5.4.9). Catalysed by methylenetetrahydrofolate dehydrogenase (NADP+) / methenyltetrahydrofolate cyclohydrolase: CFAL_09300.
* 5,10-Methenyltetrahydrofolate <=> 5,10-Methylenetetrahydrofolate. 5,10-Methylenetetrahydrofolate + NADP+ <=> 5,10-Methenyltetrahydrofolate + NADPH (R01220, EC 1.5.1.5). Catalysed by methylenetetrahydrofolate dehydrogenase (NADP+) / methenyltetrahydrofolate cyclohydrolase: CFAL_09300.
* 5,10-Methylenetetrahydrofolate <=> 5-Methyltetrahydrofolate. 5-Methyltetrahydrofolate + NAD+ <=> 5,10-Methylenetetrahydrofolate + NADH + H+ (R07168, EC 1.5.1.54). Catalysed by methylenetetrahydrofolate reductase (NADH): CFAL_04335.
* (2R)-3-Sulfolactate <=> 3-Sulfopyruvate. (2R)-3-Sulfolactate + NAD+ <=> 3-Sulfopyruvate + NADH + H+ (R07136, EC 1.1.1.37). Catalysed by malate dehydrogenase: CFAL_03245.
* L-Aspartate <=> 4-Phospho-L-aspartate. ATP + L-Aspartate <=> ADP + 4-Phospho-L-aspartate (R00480, EC 2.7.2.4). Catalysed by aspartate kinase: CFAL_11180.
* 4-Phospho-L-aspartate <=> L-Aspartate 4-semialdehyde. L-Aspartate 4-semialdehyde + Orthophosphate + NADP+ <=> 4-Phospho-L-aspartate + NADPH + H+ (R02291, EC 1.2.1.11). Catalysed by aspartate-semialdehyde dehydrogenase: CFAL_11175.
* D-Fructose 6-phosphate <=> D-Fructose 1,6-bisphosphate. ATP + D-Fructose 6-phosphate <=> ADP + D-Fructose 1,6-bisphosphate (R00756, EC 2.7.1.11). Catalysed by ATP-dependent phosphofructokinase / diphosphate-dependent phosphofructokinase: CFAL_07125.
* Acetaldehyde <=> Acetate. Acetaldehyde + NADP+ + H2O <=> Acetate + NADPH + H+ (R00711, EC 1.2.1.-). Catalysed by aldehyde dehydrogenase: CFAL_01200.
* Glycolate <=> Glyoxylate. Glycolate + Oxygen <=> Glyoxylate + Hydrogen peroxide (R00475, EC 1.1.3.15). Catalysed by glycolate dehydrogenase FAD-linked subunit: CFAL_00150.
* Glycolate <=> Glyoxylate. Glycolate + Acceptor <=> Glyoxylate + Reduced acceptor (R00476, EC 1.1.99.14). Catalysed by glycolate dehydrogenase FAD-linked subunit: CFAL_00150.
* Succinate <=> Succinyl-CoA. Succinyl-CoA + Acetate <=> Acetyl-CoA + Succinate (R10343, EC 2.8.3.18). Catalysed by succinyl-CoA:acetate CoA-transferase: CFAL_02325.
* (S)-Malate <=> Glyoxylate. (S)-Malate + CoA <=> Acetyl-CoA + H2O + Glyoxylate (R00472, EC 2.3.3.9). Catalysed by malate synthase: CFAL_10845.
* Pyruvate <=> Phosphoenolpyruvate. ATP + Pyruvate <=> ADP + Phosphoenolpyruvate (R00200, EC 2.7.1.40). Catalysed by pyruvate kinase: CFAL_04670.
* Pyruvate <=> Acetyl-CoA. Pyruvate + CoA + NAD+ <=> Acetyl-CoA + CO2 + NADH + H+ (R00209, EC 1.2.1.104). Catalysed by pyruvate dehydrogenase E1 component: CFAL_04015; dihydrolipoyl dehydrogenase: CFAL_10870; pyruvate dehydrogenase E2 component (dihydrolipoyllysine-residue acetyltransferase): CFAL_04185.
* Succinate semialdehyde <=> Succinate. Succinate semialdehyde + NAD+ + H2O <=> Succinate + NADH + H+ (R00713, EC 1.2.1.16). Catalysed by succinate-semialdehyde dehydrogenase / glutarate-semialdehyde dehydrogenase: CFAL_01525, CFAL_02715, gabD2.
* Succinate semialdehyde <=> Succinate. Succinate semialdehyde + NADP+ + H2O <=> Succinate + NADPH + H+ (R00714, EC 1.2.1.16, 1.2.1.79). Catalysed by succinate-semialdehyde dehydrogenase / glutarate-semialdehyde dehydrogenase: CFAL_01525, CFAL_02715, gabD2.
* (S)-3-Hydroxybutanoyl-CoA <=> Acetoacetyl-CoA. (S)-3-Hydroxybutanoyl-CoA + NADP+ <=> Acetoacetyl-CoA + NADPH + H+ (R01976, EC 1.1.1.157). Catalysed by 3-hydroxybutyryl-CoA dehydrogenase: CFAL_02100, CFAL_03425, CFAL_10730.
* Oxaloacetate <=> Phosphoenolpyruvate. GTP + Oxaloacetate <=> GDP + Phosphoenolpyruvate + CO2 (R00431, EC 4.1.1.32). Catalysed by phosphoenolpyruvate carboxykinase (GTP): CFAL_00935.
* Oxaloacetate <=> Phosphoenolpyruvate. ITP + Oxaloacetate <=> IDP + Phosphoenolpyruvate + CO2 (R00726, EC 4.1.1.32). Catalysed by phosphoenolpyruvate carboxykinase (GTP): CFAL_00935.
* L-Glutamate <=> L-Glutamine. 2 L-Glutamate + NADP+ <=> L-Glutamine + 2-Oxoglutarate + NADPH + H+ (R00114, EC 1.4.1.13). Catalysed by glutamate synthase (NADPH) large chain: CFAL_00480; glutamate synthase (NADPH) small chain: gltD.
* 2-Oxoglutarate <=> Succinyl-CoA. 2-Oxoglutarate + CoA + NAD+ <=> Succinyl-CoA + CO2 + NADH + H+ (R08549, EC 1.2.1.105). Catalysed by dihydrolipoyl dehydrogenase: CFAL_10870; multifunctional 2-oxoglutarate metabolism enzyme: kgd (CFAL_07545).
* 4-Aminobutanoate <=> Succinate semialdehyde. 4-Aminobutanoate + 2-Oxoglutarate <=> Succinate semialdehyde + L-Glutamate (R01648, EC 2.6.1.19). Catalysed by 4-aminobutyrate aminotransferase / (S)-3-amino-2-methylpropionate transaminase / 5-aminovalerate transaminase: CFAL_06935, CFAL_10680.
* L-Glutamate <=> L-Glutamyl-tRNA(Glu). tRNA(Glu) + L-Glutamate + ATP <=> L-Glutamyl-tRNA(Glu) + Diphosphate + AMP (R05578, EC 6.1.1.17). Catalysed by glutamyl-tRNA synthetase: CFAL_06900, CFAL_11335.
* (S)-4-Amino-5-oxopentanoate <=> 5-Aminolevulinate. 5-Aminolevulinate <=> (S)-4-Amino-5-oxopentanoate (R02272, EC 5.4.3.8). Catalysed by glutamate-1-semialdehyde 2,1-aminomutase: CFAL_10545.
* 5-Aminolevulinate <=> Porphobilinogen. 2 5-Aminolevulinate <=> Porphobilinogen + 2 H2O (R00036, EC 4.2.1.24). Catalysed by porphobilinogen synthase: CFAL_10570.
* Hydroxymethylbilane <=> Uroporphyrinogen III. Hydroxymethylbilane <=> Uroporphyrinogen III + H2O (R03165, EC 4.2.1.75). Catalysed by uroporphyrinogen III methyltransferase / synthase: CFAL_10575.
* Uroporphyrinogen III <=> Precorrin 2. 2 S-Adenosyl-L-methionine + Uroporphyrinogen III <=> 2 S-Adenosyl-L-homocysteine + Precorrin 2 (R03194, EC 2.1.1.107). Catalysed by uroporphyrin-III C-methyltransferase: CFAL_06410; uroporphyrinogen III methyltransferase / synthase: CFAL_10575.
* Isocitrate <=> Glyoxylate. Isocitrate <=> Succinate + Glyoxylate (R00479, EC 4.1.3.1). Catalysed by isocitrate/methylisocitrate lyase: CFAL_10850.
* 3-Phospho-D-glycerate <=> 3-Phosphonooxypyruvate. 3-Phospho-D-glycerate + NAD+ <=> 3-Phosphonooxypyruvate + NADH + H+ (R01513, EC 1.1.1.95). Catalysed by D-3-phosphoglycerate dehydrogenase / 2-oxoglutarate reductase: CFAL_07005.
* D-Fructose 6-phosphate <=> D-Fructose 1,6-bisphosphate. Diphosphate + D-Fructose 6-phosphate <=> Orthophosphate + D-Fructose 1,6-bisphosphate (R00764, EC 2.7.1.90). Catalysed by ATP-dependent phosphofructokinase / diphosphate-dependent phosphofructokinase: CFAL_07125.
* D-Ribose 5-phosphate <=> 5-Phospho-alpha-D-ribose 1-diphosphate. ATP + D-Ribose 5-phosphate <=> AMP + 5-Phospho-alpha-D-ribose 1-diphosphate (R01049, EC 2.7.6.1). Catalysed by ribose-phosphate pyrophosphokinase: CFAL_08410.
* L-Serine <=> O-Acetyl-L-serine. L-Serine + Acetyl-CoA <=> O-Acetyl-L-serine + CoA (R00586, EC 2.3.1.30). Catalysed by serine O-acetyltransferase: CFAL_02370.
* Hydrogen sulfide + O-Acetyl-L-serine <=> Acetate + L-Cysteine. O-Acetyl-L-serine + Hydrogen sulfide <=> L-Cysteine + Acetate (R00897, EC 2.5.1.47). Catalysed by cysteine synthase: CFAL_02375.
* L-Serine <=> 5,10-Methylenetetrahydromethanopterin. L-Serine + 5,6,7,8-Tetrahydromethanopterin <=> 5,10-Methylenetetrahydromethanopterin + Glycine + H2O (R09099, EC 2.1.2.1). Catalysed by glycine hydroxymethyltransferase: CFAL_08155.
* 2-Phospho-D-glycerate <=> 3-Phospho-D-glycerate (R01518, EC 5.4.2.11). Catalysed by 2,3-bisphosphoglycerate-dependent phosphoglycerate mutase: gpmA (CFAL_10640).
* alpha-D-Glucose 6-phosphate <=> beta-D-Fructose 6-phosphate (R02740, EC 5.3.1.9). Catalysed by glucose-6-phosphate isomerase: pgi.
* 3-Fumarylpyruvate <=> Fumarate + Pyruvate. 3-Fumarylpyruvate + H2O <=> Fumarate + Pyruvate (R01085, EC 3.7.1.5). Catalysed by acylpyruvate hydrolase: CFAL_01965.
* D-Gluconic acid <=> 6-Phospho-D-gluconate. ATP + D-Gluconic acid <=> ADP + 6-Phospho-D-gluconate (R01737, EC 2.7.1.12). Catalysed by gluconokinase: CFAL_00500, CFAL_02310.
* L-Aspartate 4-semialdehyde <=> (2S,4S)-4-Hydroxy-2,3,4,5-tetrahydrodipicolinate. L-Aspartate 4-semialdehyde + Pyruvate <=> (2S,4S)-4-Hydroxy-2,3,4,5-tetrahydrodipicolinate + H2O (R10147, EC 4.3.3.7). Catalysed by 4-hydroxy-tetrahydrodipicolinate synthase: CFAL_06295.
* 3-Hydroxypimeloyl-CoA <=> 3-Oxopimeloyl-CoA. 3-Hydroxypimeloyl-CoA + NAD+ <=> 3-Oxopimeloyl-CoA + NADH + H+ (R05305, EC 1.1.1.35). Catalysed by 3-hydroxyacyl-CoA dehydrogenase / enoyl-CoA hydratase / 3-hydroxybutyryl-CoA epimerase: CFAL_00985.
* (S)-Allantoin <=> Allantoate. (S)-Allantoin + H2O <=> Allantoate (R02425, EC 3.5.2.5). Catalysed by allantoinase: CFAL_00560.
* Allantoate <=> (S)-Ureidoglycolate + Urea. Allantoate + H2O <=> (S)-Ureidoglycolate + Urea (R02422, EC 3.5.3.4). Catalysed by allantoicase: CFAL_00565.
* Urea <=> HCO3- + Ammonia. Urea + 2 H2O <=> HCO3- + 2 Ammonia (R13420, EC 3.5.1.5). Catalysed by urease subunit alpha: ureC (CFAL_10785); urease subunit beta: CFAL_10790; urease subunit gamma: CFAL_10800.
* Ammonia <=> L-Glutamine. ATP + L-Glutamate + Ammonia <=> ADP + Orthophosphate + L-Glutamine (R00253, EC 6.3.1.2). Catalysed by glutamine synthetase: CFAL_04090, CFAL_04160.
* (S)-Allantoin <=> (R)(-)-Allantoin (R03925, EC 5.1.99.3). Catalysed by allantoin racemase: CFAL_00545.
* Urate <=> 5-Hydroxyisourate. Urate + NADH + H+ + Oxygen <=> 5-Hydroxyisourate + NAD+ + H2O (R09514, EC 1.14.13.113). Catalysed by FAD-dependent urate hydroxylase: CFAL_00600.
* Acrylic acid <=> Acrylamide. Acrylic acid + Ammonia <=> Acrylamide + H2O (R05551, EC 3.5.1.4). Catalysed by amidase: CFAL_00765.
* 3'-Phosphoadenylyl sulfate <=> Adenylyl sulfate. 3'-Phosphoadenylyl sulfate + H2O <=> Adenylyl sulfate + Orthophosphate (R00508, EC 3.1.3.7). Catalysed by 3'(2'), 5'-bisphosphate nucleotidase: CFAL_02695.
* O-Succinyl-L-homoserine + Hydrogen sulfide <=> L-Homocysteine + Succinate (R01288, EC 2.5.1.48). Catalysed by cystathionine gamma-synthase: CFAL_00360.
* Thiosulfate <=> Sulfite. Thiosulfate + Cyanide ion <=> Sulfite + Thiocyanate (R01931, EC 2.8.1.1). Catalysed by thiosulfate/3-mercaptopyruvate sulfurtransferase: CFAL_01215, CFAL_09160.
* D-Glucose 1-phosphate <=> UDP-glucose. UTP + D-Glucose 1-phosphate <=> Diphosphate + UDP-glucose (R00289, EC 2.7.7.9). Catalysed by UTP--glucose-1-phosphate uridylyltransferase: CFAL_08570.
* UDP-glucose <=> UDP-glucuronate. UDP-glucose + H2O + 2 NAD+ <=> UDP-glucuronate + 2 NADH + 2 H+ (R00286, EC 1.1.1.22). Catalysed by UDPglucose 6-dehydrogenase: CFAL_01085.
* O-Phospho-L-serine <=> L-Serine. O-Phospho-L-serine + H2O <=> L-Serine + Orthophosphate (R00582, EC 3.1.3.3). Catalysed by phosphoserine phosphatase: CFAL_02940.
* Ethanol <=> Acetaldehyde. Ethanol + NADP+ <=> Acetaldehyde + NADPH + H+ (R00746, EC 1.1.1.2). Catalysed by alcohol dehydrogenase (NADP+): CFAL_11565.
* D-Fructose 1-phosphate <=> Glycerone phosphate. D-Fructose 1-phosphate <=> Glycerone phosphate + D-Glyceraldehyde (R02568, EC 4.1.2.13). Catalysed by fructose-bisphosphate aldolase, class II: CFAL_01310.
* alpha-D-Glucose <=> beta-D-Glucose (R01602, EC 5.1.3.3). Catalysed by aldose 1-epimerase: CFAL_01765.
* beta-D-Glucose <=> beta-D-Glucose 6-phosphate. ATP + beta-D-Glucose <=> ADP + beta-D-Glucose 6-phosphate (R01600, EC 2.7.1.2). Catalysed by glucokinase: CFAL_04285.
* beta-D-Glucose <=> beta-D-Glucose 6-phosphate. Polyphosphate + beta-D-Glucose <=> Polyphosphate + beta-D-Glucose 6-phosphate (R02187, EC 2.7.1.63). Catalysed by polyphosphate glucokinase: CFAL_06075.
* alpha-D-Glucose <=> alpha-D-Glucose 6-phosphate. ATP + alpha-D-Glucose <=> ADP + alpha-D-Glucose 6-phosphate (R01786, EC 2.7.1.2). Catalysed by glucokinase: CFAL_04285.
* alpha-D-Glucose <=> alpha-D-Glucose 6-phosphate. Polyphosphate + alpha-D-Glucose <=> Polyphosphate + alpha-D-Glucose 6-phosphate (R02189, EC 2.7.1.63). Catalysed by polyphosphate glucokinase: CFAL_06075.
* D-Glucose 1-phosphate <=> alpha-D-Glucose 6-phosphate (R00959, EC 5.4.2.2). Catalysed by phosphoglucomutase: CFAL_02825.
* Cholesterol <=> Cholest-4-en-3-one. Cholesterol + Oxygen <=> Cholest-4-en-3-one + Hydrogen peroxide (R01459, EC 1.1.3.6). Catalysed by cholesterol oxidase: CFAL_03610.
* L-Homoserine <=> O-Phospho-L-homoserine. ATP + L-Homoserine <=> ADP + O-Phospho-L-homoserine (R01771, EC 2.7.1.39). Catalysed by homoserine kinase: CFAL_07445.
* O-Phospho-L-homoserine <=> L-Threonine. O-Phospho-L-homoserine + H2O <=> L-Threonine + Orthophosphate (R01466, EC 4.2.3.1). Catalysed by threonine synthase: CFAL_07450.
* L-Homoserine <=> L-Aspartate 4-semialdehyde. L-Homoserine + NAD+ <=> L-Aspartate 4-semialdehyde + NADH + H+ (R01773, EC 1.1.1.3). Catalysed by homoserine dehydrogenase: CFAL_07455.
* L-Homoserine <=> L-Aspartate 4-semialdehyde. L-Homoserine + NADP+ <=> L-Aspartate 4-semialdehyde + NADPH + H+ (R01775, EC 1.1.1.3). Catalysed by homoserine dehydrogenase: CFAL_07455.
* L-Homoserine <=> O-Succinyl-L-homoserine. Succinyl-CoA + L-Homoserine <=> CoA + O-Succinyl-L-homoserine (R01777, EC 2.3.1.46). Catalysed by homoserine O-acetyltransferase/O-succinyltransferase: CFAL_09290.
* (S)-Lactate <=> Pyruvate. (S)-Lactate + NAD+ <=> Pyruvate + NADH + H+ (R00703, EC 1.1.1.27). Catalysed by L-lactate dehydrogenase: CFAL_00735.
* (4R,7R)-4-Isopropenyl-7-methyl-2-oxo-oxepanone <=> (3R)-6-Hydroxy-3-isopropenyl-heptanoate. (4R,7R)-4-Isopropenyl-7-methyl-2-oxo-oxepanone + H2O <=> (3R)-6-Hydroxy-3-isopropenyl-heptanoate (R06390, EC 3.1.1.83). Catalysed by epsilon-lactone hydrolase: CFAL_01105.
* epsilon-Caprolactone <=> 6-Hydroxyhexanoic acid. epsilon-Caprolactone + H2O <=> 6-Hydroxyhexanoic acid (R03751, EC 3.1.1.83). Catalysed by epsilon-lactone hydrolase: CFAL_01105.
* N-Succinyl-LL-2,6-diaminoheptanedioate <=> LL-2,6-Diaminoheptanedioate. N-Succinyl-LL-2,6-diaminoheptanedioate + H2O <=> Succinate + LL-2,6-Diaminoheptanedioate (R02734, EC 3.5.1.18). Catalysed by succinyl-diaminopimelate desuccinylase: CFAL_07630.
* LL-2,6-Diaminoheptanedioate <=> meso-2,6-Diaminoheptanedioate (R02735, EC 5.1.1.7). Catalysed by diaminopimelate epimerase: CFAL_06190.
* meso-2,6-Diaminoheptanedioate <=> L-Lysine. meso-2,6-Diaminoheptanedioate <=> L-Lysine + CO2 (R00451, EC 4.1.1.20). Catalysed by diaminopimelate decarboxylase: CFAL_00280, CFAL_07460.
* 2-Carboxy-2,5-dihydro-5-oxofuran-2-acetate <=> 2-Oxo-2,3-dihydrofuran-5-acetate. 2-Carboxy-2,5-dihydro-5-oxofuran-2-acetate <=> 2-Oxo-2,3-dihydrofuran-5-acetate + CO2 (R03470, EC 4.1.1.44). Catalysed by 4-carboxymuconolactone decarboxylase: CFAL_06800.
* D-Allose 6-phosphate <=> D-Allulose 6-phosphate (R09030, EC 5.3.1.6). Catalysed by ribose 5-phosphate isomerase B: CFAL_03195.
* (2E)-5-Methylhexa-2,4-dienoyl-CoA <=> 3-Hydroxy-5-methylhex-4-enoyl-CoA. (2E)-5-Methylhexa-2,4-dienoyl-CoA + H2O <=> 3-Hydroxy-5-methylhex-4-enoyl-CoA (R08093, EC 4.2.1.17). Catalysed by enoyl-CoA hydratase: CFAL_02385; 3-hydroxyacyl-CoA dehydrogenase / enoyl-CoA hydratase / 3-hydroxybutyryl-CoA epimerase: CFAL_00985.
* 3-Hydroxy-5-methylhex-4-enoyl-CoA <=> 5-Methyl-3-oxo-4-hexenoyl-CoA. 3-Hydroxy-5-methylhex-4-enoyl-CoA + NAD+ <=> 5-Methyl-3-oxo-4-hexenoyl-CoA + NADH + H+ (R08094, EC 1.1.1.35). Catalysed by 3-hydroxyacyl-CoA dehydrogenase / enoyl-CoA hydratase / 3-hydroxybutyryl-CoA epimerase: CFAL_00985.
* O-Phospho-L-serine <=> 3-Phosphonooxypyruvate. O-Phospho-L-serine + 2-Oxoglutarate <=> 3-Phosphonooxypyruvate + L-Glutamate (R04173, EC 2.6.1.52). Catalysed by phosphoserine aminotransferase: CFAL_02600.
* 2,3,4,5-Tetrahydrodipicolinate <=> (2S,4S)-4-Hydroxy-2,3,4,5-tetrahydrodipicolinate. 2,3,4,5-Tetrahydrodipicolinate + NAD+ + H2O <=> (2S,4S)-4-Hydroxy-2,3,4,5-tetrahydrodipicolinate + NADH + H+ (R04198, EC 1.17.1.8). Catalysed by 4-hydroxy-tetrahydrodipicolinate reductase: CFAL_06305.
* 2,3,4,5-Tetrahydrodipicolinate <=> (2S,4S)-4-Hydroxy-2,3,4,5-tetrahydrodipicolinate. 2,3,4,5-Tetrahydrodipicolinate + NADP+ + H2O <=> (2S,4S)-4-Hydroxy-2,3,4,5-tetrahydrodipicolinate + NADPH + H+ (R04199, EC 1.17.1.8). Catalysed by 4-hydroxy-tetrahydrodipicolinate reductase: CFAL_06305.
* 2,3,4,5-Tetrahydrodipicolinate <=> N-Succinyl-2-L-amino-6-oxoheptanedioate. Succinyl-CoA + 2,3,4,5-Tetrahydrodipicolinate + H2O <=> CoA + N-Succinyl-2-L-amino-6-oxoheptanedioate (R04365, EC 2.3.1.117). Catalysed by 2,3,4,5-tetrahydropyridine-2,6-dicarboxylate N-succinyltransferase: CFAL_07640.
* N-Succinyl-LL-2,6-diaminoheptanedioate <=> N-Succinyl-2-L-amino-6-oxoheptanedioate. N-Succinyl-LL-2,6-diaminoheptanedioate + 2-Oxoglutarate <=> N-Succinyl-2-L-amino-6-oxoheptanedioate + L-Glutamate (R04475, EC 2.6.1.17). Catalysed by acetylornithine/N-succinyldiaminopimelate aminotransferase: argD (CFAL_04840); N-succinyldiaminopimelate aminotransferase: CFAL_04120.
* (4S,7R)-4-Isopropenyl-7-methyl-2-oxo-oxepanone <=> (3S)-6-Hydroxy-3-isopropenyl-heptanoate. (4S,7R)-4-Isopropenyl-7-methyl-2-oxo-oxepanone + H2O <=> (3S)-6-Hydroxy-3-isopropenyl-heptanoate (R06392, EC 3.1.1.83). Catalysed by epsilon-lactone hydrolase: CFAL_01105.
* 2-Phenylacetamide <=> Phenylacetic acid. 2-Phenylacetamide + H2O <=> Phenylacetic acid + Ammonia (R02540, EC 3.5.1.4). Catalysed by amidase: CFAL_00765.
* Thiobenzamide <=> Thiobenzamide S-oxide. Thiobenzamide + Oxygen + NADPH + H+ <=> Thiobenzamide S-oxide + NADP+ + H2O (R07836, EC 1.14.13.-). Catalysed by monooxygenase: CFAL_11610.
* Thiobenzamide S-oxide <=> Thiobenzamide S,S-dioxide. Thiobenzamide S-oxide + NADPH + H+ + Oxygen <=> Thiobenzamide S,S-dioxide + NADP+ + H2O (R07837, EC 1.14.13.-). Catalysed by monooxygenase: CFAL_11610.
* Benzamide <=> Benzoate. Benzamide + H2O <=> Benzoate + Ammonia (R05590, EC 3.5.1.4). Catalysed by amidase: CFAL_00765.
* Trinitrotoluene <=> 4-Hydroxylamino-2,6-dinitrotoluene. Trinitrotoluene + 2 NADPH + 2 H+ <=> 4-Hydroxylamino-2,6-dinitrotoluene + 2 NADP+ + H2O (R08014, EC 1.-.-.-). Catalysed by N-ethylmaleimide reductase: CFAL_10840.
* Trinitrotoluene <=> 4-Hydroxylamino-2,6-dinitrotoluene. Trinitrotoluene + 2 NADH + 2 H+ <=> 4-Hydroxylamino-2,6-dinitrotoluene + 2 NAD+ + H2O (R08017, EC 1.-.-.-). Catalysed by N-ethylmaleimide reductase: CFAL_10840.
* Trinitrotoluene <=> 2-Hydroxylamino-4,6-dinitrotoluene. Trinitrotoluene + 2 NADH + 2 H+ <=> 2-Hydroxylamino-4,6-dinitrotoluene + 2 NAD+ + H2O (R08042, EC 1.-.-.-). Catalysed by N-ethylmaleimide reductase: CFAL_10840.
* (R)-Lactate <=> Methylglyoxal. (R)-Lactate <=> Methylglyoxal + H2O (R09796, EC 4.2.1.130). Catalysed by D-lactate dehydratase / protein deglycase: CFAL_02575.
* Methanesulfonic acid <=> Sulfite. Methanesulfonic acid + Reduced FMN + Oxygen <=> FMN + Sulfite + H2O + Formaldehyde (R10206, EC 1.14.14.34, 1.14.14.5). Catalysed by FMN reductase: CFAL_02640.
* 2-Aminoethylphosphonate <=> Phosphonoacetaldehyde. 2-Aminoethylphosphonate + Oxygen + H2O <=> Phosphonoacetaldehyde + Ammonia + Hydrogen peroxide (R13389, EC 1.5.3.27). Catalysed by 2-(methylaminoethyl)phosphonate oxidase: CFAL_09000.

## Other genes on the map
* CFAL_10985: hypothetical protein [K01796; EC 5.1.99.4]

## Modules complete in this genome
* Pentose phosphate pathway (Pentose phosphate cycle) (M00004)
* Pentose phosphate pathway, oxidative phase, glucose-6P => ribulose-5P (M00006)
* Pentose phosphate pathway, non-oxidative phase, fructose-6P => ribose-5P (M00007)
* Phosphate acetyltransferase-acetate kinase pathway, acetyl-CoA => acetate (M00579)
* CAM (Crassulacean acid metabolism), dark (M00168)
* Methylcitrate cycle (M00982)
